Gut microbiome atlas model msp_0924: Lysine biosynthesis
Organism: Methanobrevibacter smithii 2 (metagenomic species pangenome msp_0924)
16 reactions.
The model file names no subsystems; reactions are grouped by the subsystem or pathway that their identifiers have in BiGG, VMH, KEGG or MetaCyc, so a group may be only a fragment of its pathway.

1. 2-Hydroxybutane-1,2,4-tricarboxylate 2-oxoglutarate-lyase, EC 2.3.3.14, 4.1.3.21
   H2O + Acetyl-CoA + 2-Oxoglutarate → CoA + H+ + Homocitrate  (cytosol)

2. 2-Hydroxybutane-1,2,4-tricarboxylate hydro-lyase, EC 4.2.1.36, 4.2.1.79
   Homocitrate ⇌ H2O + cis-Homoaconitate  (cytosol)

3. Homoisocitrate hydro-lyase, EC 4.2.1.36
   Homoisocitrate ⇌ H2O + cis-Homoaconitate  (cytosol)

4. (1R,2S)-1-hydroxybutane-1,2,4-tricarboxylate:NAD+ oxidoreductase, EC 1.1.1.87, 1.1.1.286
   NAD + Homoisocitrate → NADH + CO2 + 2-Oxoadipate  (cytosol)

5. N6-Acetyl-LL-2,6-diaminoheptanedioate amidohydrolase, EC 3.5.1.47
   H2O + N-acetyl-LL-2,6-diaminopimelate → Acetate + LL-2,6-Diaminopimelate  (cytosol)

6. N-Succinyl-LL-2,6-diaminoheptanedioate amidohydrolase, EC 3.5.1.18
   H2O + N-Succinyl-L-2,6-diaminopimelate ⇌ Succinate + LL-2,6-Diaminopimelate  (cytosol)

7. LL-2,6-Diaminoheptanedioate 2-epimerase, EC 5.1.1.7
   LL-2,6-Diaminopimelate ⇌ meso-2,6-Diaminopimelate  (cytosol)

8. meso-2,6-Diaminoheptanedioate carboxy-lyase, EC 4.1.1.20
   H+ + meso-2,6-Diaminopimelate → CO2 + L-Lysine  (cytosol)

9. UDP-N-acetylmuramoyl-L-alanyl-D-glutamate:meso-2,6-, EC 6.3.2.13
   ATP + meso-2,6-Diaminopimelate + UDP-N-acetylmuramoyl-L-alanyl-D-glutamate → ADP + Phosphate + H+ + UDP-N-acetylmuramoyl-L-alanyl-D-gamma-glutamyl-meso-2-6-diaminopimelate  (cytosol)

10. UDP-N-acetylmuramoyl-L-alanyl-D-glutamyl-meso-2,6-, EC 6.3.2.10, 6.3.2.15
   ATP + Ala-Ala + UDP-N-acetylmuramoyl-L-alanyl-D-gamma-glutamyl-meso-2-6-diaminopimelate → ADP + Phosphate + H+ + UDP-N-acetylmuramoyl-L-alanyl-D-glutamyl-6-carboxy-L-lysyl-D-alanyl- D-alanine  (cytosol)

11. LL-2,6-diaminoheptanedioate:2-oxoglutarate aminotransferase, EC 2.6.1.83
   2-Oxoglutarate + LL-2,6-Diaminopimelate → H2O + L-Glutamate + H+ + tetrahydrodipicolinate  (cytosol)

12. Acetyl-L,L-diaminopimelate aminotransferase, EC 2.6.1.-
   2-Oxoglutarate + N-acetyl-LL-2,6-diaminopimelate ⇌ L-Glutamate + L-2-Acetamido-6-oxopimelate  (cytosol)

13. N-Succinyl-L-2,6-diaminoheptanedioate:2-ocoglytarate, EC 2.6.1.17
   2-Oxoglutarate + N-Succinyl-L-2,6-diaminopimelate ⇌ L-Glutamate + N-Succinyl-L-2-amino-6-oxopimelate  (cytosol)

14. Acetyl-CoA:L-2,3,4,5-tetrahydrodipicolinate N2-acetyltransferase, EC 2.3.1.89
   H2O + Acetyl-CoA + tetrahydrodipicolinate ⇌ CoA + L-2-Acetamido-6-oxopimelate  (cytosol)

15. 2,3,4,5-Tetrahydrodipicolinate:NAD+ oxidoreductase, EC 1.3.1.26
   NAD + tetrahydrodipicolinate ⇌ NADH + H+ + Dihydrodipicolinate  (cytosol)

16. 2,3,4,5-Tetrahydrodipicolinate:NADP+ oxidoreductase, EC 1.3.1.26
   NADP + tetrahydrodipicolinate ⇌ NADPH + H+ + Dihydrodipicolinate  (cytosol)